40518.0 (lanl/friendlyNets): Transport
Organism: Ruminococcus bromii
64 reactions and 49 genes.
The model file names no subsystems; reactions are grouped by the subsystem or pathway that their identifiers have in BiGG, VMH, KEGG or MetaCyc, so a group may be only a fragment of its pathway.

- Pb [cytosol] + H2O [cytosol] + ATP [cytosol] → Pb [extracellular space] + ADP [cytosol] + Phosphate [cytosol] + H+ [cytosol]. Lead (Pb+2) ABC transporter, encoded by WP_117886687.1 or WP_270204195.1 or WP_270204101.1.
- PPi [cytosol] + H+ [cytosol] → PPi [extracellular space] + H+ [extracellular space]. phosphate ABC transporter permease protein, encoded by WP_270204130.1.
- Salicin [extracellular space] + Phosphoenolpyruvate [cytosol] ⇌ Salicin-6P [cytosol] + Pyruvate [cytosol]. salicin transport via PEP:Pyr PTS, encoded by WP_117886605.1.
- GLUM [extracellular space] + Phosphoenolpyruvate [cytosol] ⇌ D-Glucosamine phosphate [cytosol] + Pyruvate [cytosol]. D-glucosamine transport via PEP:Pyr PTS, encoded by WP_117886605.1.
- D-Fructose [extracellular space] + Phosphoenolpyruvate [cytosol] ⇌ D-fructose-1-phosphate [cytosol] + Pyruvate [cytosol]. D-fructose transport via PEP:Pyr PTS, encoded by WP_270204183.1 or WP_270204183.1 or WP_270204183.1 or WP_117886605.1.
- D-Mannitol [extracellular space] + Phosphoenolpyruvate [cytosol] ⇌ D-mannitol-1-phosphate [cytosol] + Pyruvate [cytosol]. mannitol transport via PEP:Pyr PTS, encoded by WP_117886605.1.
- Maltose [extracellular space] + Phosphoenolpyruvate [cytosol] ⇌ maltose-6-phosphate [cytosol] + Pyruvate [cytosol]. maltose transport via PEP:Pyr PTS, encoded by WP_117886605.1.
- Sucrose [extracellular space] + Phosphoenolpyruvate [cytosol] ⇌ 6-Phosphosucrose [cytosol] + Pyruvate [cytosol]. sucrose transport via PEP:Pyr PTS, encoded by WP_117886605.1.
- Dulcose [extracellular space] + Phosphoenolpyruvate [cytosol] ⇌ Galactitol 1-phosphate [cytosol] + Pyruvate [cytosol]. Galactitol transport via PEP:Pyr PTS, encoded by WP_117886605.1.
- N-Acetyl-D-glucosamine [extracellular space] + Phosphoenolpyruvate [cytosol] ⇌ N-Acetyl-D-glucosamine 6-phosphate [cytosol] + Pyruvate [cytosol]. N-Acetyl-D-glucosamine transport via PEP:Pyr PTS, encoded by WP_117886605.1.
- Ursin [extracellular space] + Phosphoenolpyruvate [cytosol] ⇌ Arbutin-6P [cytosol] + Pyruvate [cytosol]. arbutin transport via PEP:Pyr PTS, encoded by WP_117886605.1.
- Sorbitol [extracellular space] + Phosphoenolpyruvate [cytosol] ⇌ Sorbitol 6-phosphate [cytosol] + Pyruvate [cytosol]. D-sorbitol transport via PEP:Pyr PTS (periplasm), encoded by WP_117886605.1.
- D-Mannose [extracellular space] + Phosphoenolpyruvate [cytosol] ⇌ D-mannose-6-phosphate [cytosol] + Pyruvate [cytosol]. D-mannose transport via PEP:Pyr PTS, encoded by WP_117886605.1.
- D-Glucose [extracellular space] + Phosphoenolpyruvate [cytosol] ⇌ Pyruvate [cytosol] + D-glucose-6-phosphate [cytosol]. D-glucose transport via PEP:Pyr PTS, encoded by WP_117886605.1 or WP_015522639.1.
- TRHL [extracellular space] + Phosphoenolpyruvate [cytosol] ⇌ Pyruvate [cytosol] + Trehalose 6-phosphate [cytosol]. trehalose transport via PEP:Pyr PTS, encoded by WP_117886605.1.
- L-Proline [extracellular space] + Na+ [extracellular space] ⇌ L-Proline [cytosol] + Na+ [cytosol]. Na+/Proline-L symporter, encoded by WP_117886790.1.
- Cd2+ [cytosol] + H2O [cytosol] + ATP [cytosol] → Cd2+ [extracellular space] + ADP [cytosol] + Phosphate [cytosol] + H+ [cytosol]. Cadmium-translocating P-type ATPase (EC 3.6.3.3, 3.6.3.46, 3.A.3.-.-), encoded by WP_117886687.1 or WP_270204195.1 or WP_270204101.1.
- L-Glutamate [extracellular space] + Na+ [extracellular space] ⇌ L-Glutamate [cytosol] + Na+ [cytosol]. Na+/glutamate symport, encoded by WP_015523253.1 or WP_117886773.1.
- NH3 [extracellular space] ⇌ NH3 [cytosol]. Ammonia transport via diffusion, encoded by WP_117886667.1 or WP_117886597.1.
- K+ [extracellular space] + H+ [extracellular space] ⇌ K+ [cytosol] + H+ [cytosol]. potassium irreversible transport via proton symporter (EC 2.A.37.-.-), encoded by WP_117886402.1 or WP_117886401.1.
- Phosphate [extracellular space] + H2O [cytosol] + ATP [cytosol] → ADP [cytosol] + 2 Phosphate [cytosol] + H+ [cytosol]. phosphate-transporting ATPase (EC 3.6.3.27, 3.A.1.7.-, 7.3.2.1), encoded by pstB or WP_117886181.1 or WP_270204212.1 or WP_117886623.1 or pstA or WP_117886917.1 or WP_117886916.1.
- Zn2+ [extracellular space] + H2O [cytosol] + ATP [cytosol] → Zn2+ [cytosol] + ADP [cytosol] + Phosphate [cytosol] + H+ [cytosol]. zinc transport via ABC system (EC 3.A.1.15.-, 7.2.2.s), encoded by WP_117886048.1 or WP_021884159.1.
- Melibiose [extracellular space] + H+ [extracellular space] ⇌ Melibiose [cytosol] + H+ [cytosol]. melibiose transport in via symport, encoded by WP_117886704.1.
- Spermidine [extracellular space] + H2O [cytosol] + ATP [cytosol] → Spermidine [cytosol] + ADP [cytosol] + Phosphate [cytosol] + H+ [cytosol]. spermidine transport via ABC system (EC 3.6.3.31), encoded by WP_101070915.1 or WP_101029201.1 or WP_021884045.1.
- Putrescine [extracellular space] + H2O [cytosol] + ATP [cytosol] → ADP [cytosol] + Phosphate [cytosol] + H+ [cytosol] + Putrescine [cytosol]. putrescine transport via ABC system (EC 3.6.3.31), encoded by WP_101070915.1 or WP_101029201.1 or WP_021884045.1.
- Riboflavin [extracellular space] + H+ [extracellular space] ⇌ H+ [cytosol] + Riboflavin [cytosol]. riboflavin transport in via proton symport, encoded by WP_117886669.1.
- H2O [cytosol] + ATP [cytosol] + Maltose [extracellular space] → ADP [cytosol] + Phosphate [cytosol] + H+ [cytosol] + Maltose [cytosol]. Maltose-ABC transport (EC 3.6.3.18, 3.6.3.19, 3.A.1.1.-), encoded by WP_117522492.1 or WP_117885763.1 or WP_117523623.1 or WP_117886070.1 or QDF94_RS00545.
- Phosphate [cytosol] + H+ [cytosol] → Phosphate [extracellular space] + H+ [extracellular space]. Inorganic phosphate transporter (EC 2.A.20.-.-), encoded by WP_270204130.1.
- Formate [extracellular space] + H+ [extracellular space] ⇌ Formate [cytosol] + H+ [cytosol]. formate transport in via proton symport, encoded by WP_101105896.1.
- Sulfate [extracellular space] + H2O [cytosol] + ATP [cytosol] → ADP [cytosol] + Phosphate [cytosol] + Sulfate [cytosol] + H+ [cytosol]. sulfate-transporting ATPase (EC 3.6.3.25), encoded by WP_117886653.1 and WP_117886652.1 and WP_270204197.1 and WP_117886654.1.
- H+ [cytosol] + Na+ [extracellular space] ⇌ H+ [extracellular space] + Na+ [cytosol]. Proton sodium antiport, encoded by WP_117886521.1 or WP_117886521.1.
- Nitrate [cytosol] + 2 H+ [cytosol] + Ubiquinol-8 [cytosol] → Nitrite [cytosol] + H2O [cytosol] + 2 H+ [extracellular space] + Ubiquinone-8 [cytosol]. Nitrate reductase (Ubiquinol-8) (periplasm) (EC 1.7.99.4), encoded by WP_117885954.1.
- Cytochrome-C-red [cytosol] + 3 H+ [extracellular space] + Nitrate [cytosol] ⇌ Cytochrome-C-ox [cytosol] + H2O [cytosol] + Nitrite [cytosol]. Nitrate reductase cytochrome-c type (2 protons translocated), encoded by WP_117885954.1.
- Cl- [cytosol] ⇌ Cl- [extracellular space]. chloride (Cl-1) transport via diffusion (extracellular to periplasm), encoded by WP_117886658.1 or WP_117886658.1.
- Hg2+ [cytosol] + H2O [cytosol] + ATP [cytosol] → Hg2+ [extracellular space] + ADP [cytosol] + Phosphate [cytosol] + H+ [cytosol]. Mercury (Hg+2) ABC transporter (periplasm), encoded by WP_117886687.1 or WP_270204195.1 or WP_270204101.1.
- Phosphate [extracellular space] + 3 Na+ [extracellular space] ⇌ Phosphate [cytosol] + 3 Na+ [cytosol]. phosphate transport in/out via three Na+ symporter (EC 2.A.58.-.-), encoded by WP_117886921.1.
- H2S2O3 [extracellular space] + H2O [cytosol] + ATP [cytosol] → ADP [cytosol] + Phosphate [cytosol] + H+ [cytosol] + H2S2O3 [cytosol]. thiosulfate transport via ABC system (EC 3.6.3.25, 7.3.2.d), encoded by WP_117886654.1 or WP_270204197.1.
- BIOT [extracellular space] + H2O [cytosol] + ATP [cytosol] → ADP [cytosol] + Phosphate [cytosol] + H+ [cytosol] + BIOT [cytosol]. Biotin ABC transporter, encoded by WP_117519476.1 or WP_242990484.1 or WP_117524014.1.
- Uracil [extracellular space] + H+ [extracellular space] ⇌ H+ [cytosol] + Uracil [cytosol]. Uracil permease (EC 2.A.40.-.-), encoded by WP_117886139.1.
- H2O [cytosol] → H2O [extracellular space]. H2Ot5, no gene assigned.
- Mg [extracellular space] + H2O [cytosol] + ATP [cytosol] → Mg [cytosol] + ADP [cytosol] + Phosphate [cytosol] + H+ [cytosol]. Mg2+-importing ATPase (EC 3.6.3.2, 7.2.2.m), no gene assigned.
- fe3 [extracellular space] + H2O [cytosol] + ATP [cytosol] → fe3 [cytosol] + ADP [cytosol] + Phosphate [cytosol] + H+ [cytosol]. ATP phosphohydrolase (ferric-ion-transporting) (EC 3.6.3.30, 7.2.2.e), no gene assigned.
- O2 [extracellular space] ⇌ O2 [cytosol]. O2 transport via diffusion, no gene assigned.
- CO2 [extracellular space] ⇌ CO2 [cytosol]. CO2 transporter via diffusion, no gene assigned.
- Ca2+ [extracellular space] + H+ [cytosol] → Ca2+ [cytosol] + H+ [extracellular space]. calcium transport in/out via proton antiporter (EC 2.A.19.-.-), no gene assigned.
- 2 H+ [extracellular space] + Dephospho-CoA [extracellular space] → 2 H+ [cytosol] + Dephospho-CoA [cytosol]. Dephospho-CoA transporter, no gene assigned.
- NAD [cytosol] + 2.8 H+ [extracellular space] + 2-Demethylmenaquinol 8 [cytosol] → NADH [cytosol] + 3.8 H+ [cytosol] + 2-Demethylmenaquinone 8 [cytosol]. NADH dehydrogenase (demethylmenaquinone-8 & 2.8 protons) (EC 1.6.5.3), no gene assigned.
- H2O [cytosol] + ATP [cytosol] + Heme [extracellular space] → ADP [cytosol] + Phosphate [cytosol] + Heme [cytosol] + H+ [cytosol]. Heme transport via ABC system, no gene assigned.
- H+ [extracellular space] + Thiamin [extracellular space] → H+ [cytosol] + Thiamin [cytosol]. Thiamine transporter, no gene assigned.
- L-Lysine [extracellular space] + H+ [extracellular space] → L-Lysine [cytosol] + H+ [cytosol]. L-lysine transport in via proton symport (periplasm), no gene assigned.
- Co2+ [extracellular space] → Co2+ [cytosol]. cobalt (Co+2) transport via diffusion (extracellular to periplasm), no gene assigned.
- H2O [cytosol] + ATP [cytosol] + Mn2+ [extracellular space] → ADP [cytosol] + Phosphate [cytosol] + Mn2+ [cytosol] + H+ [cytosol]. ABC-type manganese permease complex (EC 3.6.3.35, 3.A.1.15.-, 7.2.2.c), no gene assigned.
- H+ [extracellular space] + Folate [extracellular space] → H+ [cytosol] + Folate [cytosol]. folate transport via proton simport, no gene assigned.
- hexadecenoate [extracellular space] → hexadecenoate [cytosol]. Hexadecenoate transport via facilitated irreversible diffusion (extracellular to periplasm), no gene assigned.
- 1,2-Diacyl-sn-glycerol dioctadecanoyl [extracellular space] → 1,2-Diacyl-sn-glycerol dioctadecanoyl [cytosol]. 1,2 diacylglycerol transport via flipping (periplasm to cytoplasm, n-C18:0), no gene assigned.
- H2O [cytosol] + ATP [cytosol] + GSH [extracellular space] → ADP [cytosol] + Phosphate [cytosol] + GSH [cytosol] + H+ [cytosol]. Reduced glutathione via ABC system (periplasm) (EC 7.4.2.i), no gene assigned.
- 2 H+ [cytosol] + Mg [extracellular space] → 2 H+ [extracellular space] + Mg [cytosol]. magnesium (Mg+2) transport in/out via proton antiport (periplasm), no gene assigned.
- H+ [cytosol] + fe3 [extracellular space] → H+ [extracellular space] + fe3 [cytosol]. TRANS-RXNBWI-115525, no gene assigned.
- Cu2+ [extracellular space] + H2O [cytosol] + ATP [cytosol] → Cu2+ [cytosol] + ADP [cytosol] + Phosphate [cytosol] + H+ [cytosol]. Copper transport via ABC system, encoded by WP_117886687.1 or WP_270204195.1 or WP_270204101.1.
- H2O [cytosol] + ATP [cytosol] + Cu2+ [cytosol] → ADP [cytosol] + Phosphate [cytosol] + Cu2+ [extracellular space] + H+ [cytosol]. Copper-transporting ATPase (EC 3.6.3.-, 3.6.3.4, 3.A.3.-.-), encoded by WP_117886687.1 or WP_270204195.1 or WP_270204101.1.
- Fe2+ [extracellular space] + H2O [cytosol] + ATP [cytosol] → Fe2+ [cytosol] + ADP [cytosol] + Phosphate [cytosol] + H+ [cytosol]. iron (II) transport via ABC system, encoded by WP_270204227.1.
- Fe2+ [cytosol] ⇌ Fe2+ [extracellular space]. iron (II) transport via diffusion (extracellular to periplasm), encoded by WP_117886180.1 or WP_117885878.1 or WP_270204227.1.
- cytochrome-aa-red [cytosol] + 0.5 O2 [cytosol] + 4 H+ [cytosol] → cytochrome-aa-ox [cytosol] + H2O [cytosol] + 2 H+ [extracellular space]. cytochrome-aa oxidase (2 protons translocated), no gene assigned.
- Menaquinol 8 [cytosol] + cytochrome-aa-ox [cytosol] → 2 H+ [extracellular space] + Menaquinone 8 [cytosol] + cytochrome-aa-red [cytosol]. cytochrome-aa reductase (menaquinol: 2 protons), no gene assigned.

Genes: WP_117886687.1, WP_270204195.1, WP_270204101.1, WP_270204130.1, WP_117886605.1, WP_117886790.1, WP_270204183.1, WP_015523253.1, WP_117886773.1, WP_117886667.1, WP_117886597.1, WP_270204227.1, WP_117886402.1, WP_117886401.1, pstB, WP_117886181.1, WP_270204212.1, WP_117886623.1, pstA, WP_117886917.1, WP_117886916.1, WP_117886048.1, WP_021884159.1, WP_117886704.1, WP_101070915.1, WP_101029201.1, WP_021884045.1, WP_117886669.1, WP_117886180.1, WP_117885878.1, WP_117522492.1, WP_117885763.1, WP_117523623.1, WP_117886070.1, QDF94_RS00545, WP_101105896.1, WP_117886653.1, WP_117886652.1, WP_270204197.1, WP_117886654.1, WP_117886521.1, WP_117885954.1, WP_117886658.1, WP_015522639.1, WP_117886921.1, WP_117519476.1, WP_242990484.1, WP_117524014.1, WP_117886139.1